One subsystem of KBase model GCF_000011805.1, a genome-scale metabolic model of Aliivibrio fischeri ES114: 10 reactions and 1 gene.
The model file names no subsystems; reactions are grouped by the subsystem or pathway that their identifiers have in BiGG, VMH, KEGG or MetaCyc, so a group may be only a fragment of its pathway.

1. LPS heptose kinase I (LPS core synthesis)
   ATP + heptosyl-heptosyl-kdo2-lipidA => ADP + 4 H+ + phospho-heptosyl-heptosyl-kdo2-lipidA  (cytosol)

2. heptosyltransferase III (LPS core synthesis)
   ADP-L-glycero-D-manno-heptose + phospho-heptosyl-heptosyl-kdo2-lipidA <=> ADP + heptosyl-phospho-heptosyl-heptosyl-kdo2-lipidA  (cytosol)
   Genes: VF_RS18845 [VF_A1075]

3. LPS heptose kinase II (LPS core synthesis)
   ATP + heptosyl-phospho-heptosyl-heptosyl-kdo2-lipidA => ADP + H+ + phospho-heptosyl-phospho-heptosyl-heptosyl-kdo2-lipidA  (cytosol)

4. 3-deoxy-D-manno-octulosonic acid transferase III (LPS core biosynthesis)
   CMP-KDO + phospho-heptosyl-phospho-heptosyl-heptosyl-kdo2-lipidA => CMP + H+ + kdo-phospho-heptosyl-phospho-heptosyl-heptosyl-kdo2-lipidA  (cytosol)

5. rhamnosyltransferase I (LPS core biosynthesis)
   4 H+ + dTDP-rhamnose + kdo-phospho-heptosyl-phospho-heptosyl-heptosyl-kdo2-lipidA => dTDP + inner core oligosaccharide lipid A  (cytosol)

6. glucosyltransferase I (LPS core synthesis)
   UDP-glucose + inner core oligosaccharide lipid A => UDP + 4 H+ + glucosyl-inner core oligosaccharide lipid A  (cytosol)

7. galactosyltransferase I (LPS core synthesis)
   UDP-glucose + glucosyl-inner core oligosaccharide lipid A => UDP + galactosyl-glucosyl-inner core oligosaccharide lipid A  (cytosol)

8. glucosyltransferase II (LPS core synthesis)
   UDP-glucose + galactosyl-glucosyl-inner core oligosaccharide lipid A => UDP + glucosyl-galactosyl-glucosyl-inner core oligosaccharide lipid A  (cytosol)

9. glucosyltransferase III (LPS core synthesis)
   UDP-glucose + glucosyl-galactosyl-glucosyl-inner core oligosaccharide lipid A => UDP + glucosyl-glucosyl-galactosyl-glucosyl-inner core oligosaccharide lipid A  (cytosol)

10. heptosyltransferase IV (LPS core synthesis)
   ADP-L-glycero-D-manno-heptose + glucosyl-glucosyl-galactosyl-glucosyl-inner core oligosaccharide lipid A => ADP + core oligosaccharide lipid A  (cytosol)

Subsystem: Lipopolysaccharide Biosynthesis / Recycling